One subsystem of akk_GCF_018847135.1 (Zhangjyfree/fast-mic-manuscript), a genome-scale metabolic model of an organism or community that the file does not name: 27 reactions and 7 genes.

reaction | equation | compartment | EC | gene rule | PMID
(S)-malate:NAD+ oxidoreductase | NAD + L-Malate <-> H+ + NADH + Oxaloacetate | cytosol | 1.1.1.37 | NZ_CP072025_1_1529 | -
(S)-malate hydro-lyase (fumarate-forming) | L-Malate <-> H2O + Fumarate | cytosol | 4.2.1.2 | NZ_CP072025_1_2540 | -
fumarate reductase | Fumarate + Menaquinol 8 -> Succinate + Menaquinone 8 | cytosol | 1.3.5.1 | NZ_CP072025_1_1238 | -
Succinate:CoA ligase (ADP-forming) | ATP + CoA + Succinate <-> Phosphate + ADP + Succinyl-CoA | cytosol | 6.2.1.5 | NZ_CP072025_1_1972 and NZ_CP072025_1_1973 | -
2-oxoglutarate synthase | H+ + CO2 + Succinyl-CoA + 2 Reducedferredoxin <-> CoA + 2-Oxoglutarate + 2 Oxidizedferredoxin | cytosol | 1.2.7.3 | - | -
pyruvate ferredoxin oxidoreductase | H+ + CO2 + Acetyl-CoA + 2 Reducedferredoxin <-> Pyruvate + CoA + 2 Oxidizedferredoxin | cytosol | 1.2.7.1 | - | -
fumarate reductase complex (i.e. FRD, involved in anaerobic respiration, repressed in aerobic respiration) | Succinate + Ubiquinone-8 -> Fumarate + Ubiquinol-8 | cytosol | 1.3.5.1 | NZ_CP072025_1_1238 | -
fumarate reductase | Fumarate + 2-Demethylmenaquinol 8 -> Succinate + 2-Demethylmenaquinone 8 | cytosol | 1.3.5.1 | NZ_CP072025_1_1238 | -
Succinic dehydrogenase | Succinate + Ubiquinone-6 -> Fumarate + Ubiquinol-6 | cytosol | 1.3.5.1 | NZ_CP072025_1_1238 | -
fumarate reductase | Fumarate + Menaquinol6 -> Succinate + Menaquinone6 | cytosol | 1.3.5.1 | NZ_CP072025_1_1238 | -
succinate dehydrogenase (menaquinol 7:0 proton) | Fumarate [cytosol] + mql7 [extracellular space] <-> Succinate [cytosol] + Menaquinone 7 [extracellular space] | several | 1.3.5.1 | NZ_CP072025_1_1238 | -
succinate dehydrogenase (methylmenaquinol 7: 0proton) | Fumarate [cytosol] + methymenaquinol 7 [extracellular space] -> Succinate [cytosol] + methylmenaquinone 7 [extracellular space] | several | 1.3.5.1 | NZ_CP072025_1_1238 | -
citrate hydroxymutase | Citrate <-> Isocitrate | cytosol | 4.2.1.3 | NZ_CP072025_1_1050 | -
Isocitrate:NADP+ oxidoreductase (decarboxylating) | NADP + Isocitrate -> CO2 + NADPH + 2-Oxoglutarate | cytosol | 1.1.1.42 | NZ_CP072025_1_2327 | -
Isocitrate:NADP+ oxidoreductase (decarboxylating) | NADP + Isocitrate <-> H+ + NADPH + Oxalosuccinate | cytosol | 1.1.1.42 | NZ_CP072025_1_2327 | -
oxalosuccinate carboxy-lyase (2-oxoglutarate-forming) | H+ + Oxalosuccinate -> CO2 + 2-Oxoglutarate | cytosol | 1.1.1.42 | NZ_CP072025_1_2327 | -
Isocitrate:NADP+ oxidoreductase | NADP + D-threo-Isocitric acid <-> H+ + NADPH + Oxalosuccinate | cytosol | 1.1.1.42 | NZ_CP072025_1_2327 | -
Isocitrate:NADP+ oxidoreductase | NADP + D-erythro-Isocitric acid <-> H+ + NADPH + Oxalosuccinate | cytosol | 1.1.1.42 | NZ_CP072025_1_2327 | -
isocitrate hydro-lyase (cis-aconitate-forming) | Isocitrate <-> H2O + cis-Aconitate | cytosol | 4.2.1.3 | NZ_CP072025_1_1050 | -
citrate hydro-lyase (cis-aconitate-forming) | Citrate <-> H2O + cis-Aconitate | cytosol | 4.2.1.3 | NZ_CP072025_1_1050 | -
isocitrate hydro-lyase (cis-aconitate-forming) | D-threo-Isocitric acid <-> H2O + cis-Aconitate | cytosol | 4.2.1.3 | NZ_CP072025_1_1050 | -
isocitrate hydro-lyase (cis-aconitate-forming) | D-erythro-Isocitric acid <-> H2O + cis-Aconitate | cytosol | 4.2.1.3 | NZ_CP072025_1_1050 | -
Itaconate:CoA ligase (ADP-forming) | H+ + ATP + CoA + Itaconate <-> Phosphate + ADP + Itaconyl-CoA | cytosol | 6.2.1.5 | NZ_CP072025_1_1972 and NZ_CP072025_1_1973 | -
citrate hydroxymutase | Citrate <-> D-threo-Isocitric acid | cytosol | 4.2.1.3 | NZ_CP072025_1_1050 | -
Isocitrate:NADP+ oxidoreductase (decarboxylating) | NADP + D-threo-Isocitric acid -> CO2 + NADPH + 2-Oxoglutarate | cytosol | 1.1.1.42 | NZ_CP072025_1_2327 | -
citrate hydroxymutase | Citrate <-> D-erythro-Isocitric acid | cytosol | 4.2.1.3 | NZ_CP072025_1_1050 | -
Isocitrate:NADP+ oxidoreductase (decarboxylating) | NADP + D-erythro-Isocitric acid -> CO2 + NADPH + 2-Oxoglutarate | cytosol | 1.1.1.42 | NZ_CP072025_1_2327 | -

Genes: NZ_CP072025_1_2327, NZ_CP072025_1_1529, NZ_CP072025_1_1972, NZ_CP072025_1_1973, NZ_CP072025_1_2540, NZ_CP072025_1_1050, NZ_CP072025_1_1238

Subsystem: reductive TCA cycle I